# Degradation of aromatic compounds - Bifidobacterium pseudocatenulatum
KEGG pathway bpsc01220
Organism: Bifidobacterium pseudocatenulatum (Prokaryotes > Bacteria > Actinomycetota > Bifidobacterium)
The steps and any description are KEGG's general ones. This genome's genes are matched to them by orthology.
Class: Pathway map

Reactions
  Acetaldehyde => Acetyl-CoA. Acetaldehyde + CoA + NAD+ <=> Acetyl-CoA + NADH + H+ (R00228, EC 1.2.1.10). Catalysed by acetaldehyde dehydrogenase / alcohol dehydrogenase: BBPC_0335.
  2-Carboxy-2,5-dihydro-5-oxofuran-2-acetate => 2-Oxo-2,3-dihydrofuran-5-acetate. 2-Carboxy-2,5-dihydro-5-oxofuran-2-acetate <=> 2-Oxo-2,3-dihydrofuran-5-acetate + CO2 (R03470, EC 4.1.1.44). Catalysed by 4-carboxymuconolactone decarboxylase: BBPC_0912.
  1-Hydroxymethylnaphthalene => 1-Naphthaldehyde. 1-Hydroxymethylnaphthalene + NAD+ <=> 1-Naphthaldehyde + NADH + H+ (R06917, EC 1.1.1.1). Catalysed by acetaldehyde dehydrogenase / alcohol dehydrogenase: BBPC_0335.
  (2-Naphthyl)methanol => 2-Naphthaldehyde. (2-Naphthyl)methanol + NAD+ <=> 2-Naphthaldehyde + NADH + H+ (R06927, EC 1.1.1.1). Catalysed by acetaldehyde dehydrogenase / alcohol dehydrogenase: BBPC_0335.
